One subsystem of Lactococcus lactis subsp cremoris UC509 9 (ModelSEED/AGORA2_models), a genome-scale metabolic model of Lactococcus lactis: 15 reactions and 2 genes.
The model file names no subsystems; reactions are grouped by the subsystem or pathway that their identifiers have in BiGG, VMH, KEGG or MetaCyc, so a group may be only a fragment of its pathway.

1. Hydrolysis of L-alanyl-L-aspartate, EC 3.4.11.23
   L-alanyl-L-aspartate + H2O <-> L-alanine + L-aspartate  (cytoplasm)
   Genes: UC509_RS03135 or UC509_RS03475
   MetaNetX MNXR63966

2. Hydrolysis of L-alanyl-L-glutamine, EC 3.4.11.23
   L-alanyl-L-glutamine + H2O <-> L-alanine + L-glutamine  (cytoplasm)
   Genes: UC509_RS03135 or UC509_RS03475
   MetaNetX MNXR63967

3. Hydrolysis of L-alanyl-L-glutamate, EC 3.4.11.23
   L-alanyl-L-glutamate + H2O <-> L-alanine + L-glutamate  (cytoplasm)
   Genes: UC509_RS03135 or UC509_RS03475
   MetaNetX MNXR46338

4. Hydrolysis of L-alanylglycine, EC 3.4.11.23
   L-alanylglycine + H2O <-> L-alanine + Glycine  (cytoplasm)
   Genes: UC509_RS03135 or UC509_RS03475
   MetaNetX MNXR63968

5. Hydrolysis of L-alanyl-L-histidine, EC 3.4.11.23
   L-alanyl-L-histidine + H2O <-> L-alanine + L-histidine  (cytoplasm)
   Genes: UC509_RS03135 or UC509_RS03475
   MetaNetX MNXR63969

6. Hydrolysis of L-alanyl-L-leucine, EC 3.4.11.23
   L-alanyl-L-leucine + H2O <-> L-alanine + L-leucine  (cytoplasm)
   Genes: UC509_RS03135 or UC509_RS03475
   MetaNetX MNXR14387

7. Hydrolysis of L-alanyl-L-threonine, EC 3.4.11.23
   L-alanyl-L-threonine + H2O <-> L-alanine + L-threonine  (cytoplasm)
   Genes: UC509_RS03135 or UC509_RS03475
   MetaNetX MNXR80879

8. Hydrolysis of L-methionyl-L-alanine, EC 3.4.11.23
   H2O + L-methionyl-L-alanine <-> L-alanine + L-methionine  (cytoplasm)
   Genes: UC509_RS03135 or UC509_RS03475
   MetaNetX MNXR80876

9. Hydrolysis of Glycyl-L-methionine, EC 3.4.11.23
   Glycyl-L-methionine + H2O <-> Glycine + L-methionine  (cytoplasm)
   Genes: UC509_RS03135 or UC509_RS03475
   MetaNetX MNXR63965

10. Hydrolysis of Glycyl-L-asparagine, EC 3.4.11.23
   Glycyl-L-asparagine + H2O <-> L-asparagine + Glycine  (cytoplasm)
   Genes: UC509_RS03135 or UC509_RS03475
   MetaNetX MNXR63971

11. Hydrolysis of Glycyl-L-aspartate, EC 3.4.11.23
   Glycyl-L-aspartate + H2O <-> L-aspartate + Glycine  (cytoplasm)
   Genes: UC509_RS03135 or UC509_RS03475
   MetaNetX MNXR63975

12. Hydrolysis of Glycyl-L-glutamine, EC 3.4.11.23
   Glycyl-L-glutamine + H2O <-> L-glutamine + Glycine  (cytoplasm)
   Genes: UC509_RS03135 or UC509_RS03475
   MetaNetX MNXR63972

13. Hydrolysis of Glycyl-L-glutamate, EC 3.4.11.23
   Glycyl-L-glutamate + H2O <-> L-glutamate + Glycine  (cytoplasm)
   Genes: UC509_RS03135 or UC509_RS03475
   MetaNetX MNXR63973

14. Hydrolysis of Glycyl-L-tyrosine, EC 3.4.11.23
   Glycyl-L-tyrosine + H2O <-> Glycine + L-tyrosine  (cytoplasm)
   Genes: UC509_RS03135 or UC509_RS03475
   MetaNetX MNXR29607

15. Gly-Cys aminopeptidase
   Gly-Cys + H2O -> L-cysteine + Glycine  (cytoplasm)
   Genes: UC509_RS03135 or UC509_RS03475
   MetaNetX MNXR29604

Subsystem: Peptide metabolism